One subsystem of KBase model GCF_000016765.1, a genome-scale metabolic model of Rhizorhabdus wittichii RW1: 3 reactions and 3 genes.
The model file names no subsystems; reactions are grouped by the subsystem or pathway that their identifiers have in BiGG, VMH, KEGG or MetaCyc, so a group may be only a fragment of its pathway.

1. ATP:D-fructose-6-phosphate 1-phosphotransferase, EC 2.7.1.11
   ATP + D-fructose-6-phosphate <=> ADP + H+ + D-fructose-1,6-bisphosphate  (cytosol)
   Genes: SWIT_RS15245

2. D-Fructose-1,6-bisphosphate 1-phosphohydrolase, EC 3.1.3.11
   H2O + D-fructose-1,6-bisphosphate => Phosphate + D-fructose-6-phosphate  (cytosol)
   Genes: SWIT_RS23905

3. D-fructose-1,6-bisphosphate D-glyceraldehyde-3-phosphate-lyase (glycerone-phosphate-forming), EC 4.1.2.13
   D-fructose-1,6-bisphosphate <=> Glycerone-phosphate + Glyceraldehyde3-phosphate  (cytosol)
   Genes: SWIT_RS13240

Genes: SWIT_RS15245, SWIT_RS23905, SWIT_RS13240

Subsystem: Methane metabolism